Cardiolipin Biosynthesis CL(18:0/22:5(4Z,7Z,10Z,13Z,16Z)/18:0/16:1(9Z)) (SMP0651233)

Organism: Rattus norvegicus
Category: Metabolite Pathway / Metabolic
Propagated by homology from SMP0213353

Description
Cardiolipin (CL) is an important component of the inner mitochondrial membrane where it constitutes about 20% of the total lipid composition. It is essential for the optimal function of numerous enzymes that are involved in mitochondrial energy metabolism (Wikipedia). Cardiolipin biosynthesis occurs mainly in the mitochondria, but there also exists an alternative synthesis route for CDP-diacylglycerol that takes place in the endoplasmic reticulum. This second route may supplement this pathway. All membrane-localized enzymes are coloured dark green in the image. First, dihydroxyacetone phosphate (or glycerone phosphate) from glycolysis is used by the cytosolic enzyme glycerol-3-phosphate dehydrogenase [NAD(+)] to synthesize sn-glycerol 3-phosphate. Second, the mitochondrial outer membrane enzyme glycerol-3-phosphate acyltransferase esterifies an acyl-group to the sn-1 position of sn-glycerol 3-phosphate to form 1-acyl-sn-glycerol 3-phosphate (lysophosphatidic acid or LPA). Third, the enzyme 1-acyl-sn-glycerol-3-phosphate acyltransferase converts LPA into phosphatidic acid (PA or 1,2-diacyl-sn-glycerol 3-phosphate) by esterifying an acyl-group to the sn-2 position of the glycerol backbone. PA is then transferred to the inner mitochondrial membrane to continue cardiolipin synthesis. Fourth, magnesium-dependent phosphatidate cytidylyltransferase catalyzes the conversion of PA into CDP-diacylglycerol. Fifth, CDP-diacylglycerol--glycerol-3-phosphate 3-phosphatidyltransferase synthesizes phosphatidylglycerophosphate (PGP). Sixth, phosphatidylglycerophosphatase and protein-tyrosine phosphatase dephosphorylates PGP to form phosphatidylglycerol (PG). Last, cardiolipin synthase catalyzes the synthesis of cardiolipin by transferring a phosphatidyl group from a second CDP-diacylglycerol to PG. It requires a divalent metal cation cofactor.

References
PMID 15057822, PMID 22673903, PMID 15489334, PMID 15632090